AGORA2 Paenibacillus sp HGH0039: Starch and sucrose metabolism
Organism: Paenibacillus sp HGH0039
13 reactions and 7 genes.
Reactions are grouped by the subsystem they have in other AGORA2 strains.

1. 1,4-beta-D-Glucan glucohydrolase (BGLA), EC 3.2.1.21
   cellobiose + H2O => 2 D-glucose  (cytoplasm)
   Genes: HMPREF1207_RS14880 or HMPREF1207_RS10435
   MetaNetX MNXR6106

2. beta-glucosidase (methyl-alpha-D-glucoside) (MADGBG), EC 3.2.1.21
   H2O + alpha-Methyl-D-glucoside <=> D-glucose + methanol  (cytoplasm)
   Genes: HMPREF1207_RS10435 or HMPREF1207_RS14880
   MetaNetX MNXR94312

3. beta-glucosidase (MBDGBG), EC 3.2.1.21
   H2O + beta-Methylglucoside <=> D-glucose + methanol  (cytoplasm)
   Genes: HMPREF1207_RS10435 or HMPREF1207_RS14880
   MetaNetX MNXR94313

4. Maltodextrin glucosidase (dextrin) (DEXTRINASE), EC 3.2.1.20
   Dextrin + 5 H2O => 6 D-glucose  (cytoplasm)
   Genes: HMPREF1207_RS14955 or HMPREF1207_RS07735
   MetaNetX MNXR94314

5. glycogen synthase (ADPGlc) (GLCS1), EC 2.4.1.21
   ADP alpha-D-glucoside(2-) => ADP + Glycogen + H+  (cytoplasm)
   Genes: HMPREF1207_RS22945
   MetaNetX MNXR80378

6. Isomaltose 6-alpha-D-glucanohydrolase (ISOMALT), EC 3.2.1.10
   H2O + Isomaltose, Brachiose => 2 D-glucose  (cytoplasm)
   Genes: HMPREF1207_RS14955 or HMPREF1207_RS07735
   MetaNetX MNXR93734

7. Maltodextrin glucosidase (maltoheptaose) (MLTG5), EC 3.2.1.1
   H2O + maltoheptaose => D-glucose + Maltohexaose  (cytoplasm)
   Genes: HMPREF1207_RS14955 or HMPREF1207_RS07735
   MetaNetX MNXR94230

8. Maltodextrin glucosidase (maltohexaose) (MLTG4), EC 3.2.1.1
   H2O + Maltohexaose => D-glucose + maltopentaose  (cytoplasm)
   Genes: HMPREF1207_RS14955 or HMPREF1207_RS07735
   MetaNetX MNXR94229

9. Maltodextrin glucosidase (maltopentaose) (MLTG3), EC 3.2.1.1
   H2O + maltopentaose => D-glucose + Maltotetraose  (cytoplasm)
   Genes: HMPREF1207_RS14955 or HMPREF1207_RS07735
   MetaNetX MNXR93798

10. Maltodextrin glucosidase (maltotetraose) (MLTG2), EC 3.2.1.1
   H2O + Maltotetraose => D-glucose + maltotriose  (cytoplasm)
   Genes: HMPREF1207_RS07735 or HMPREF1207_RS14955
   MetaNetX MNXR94228

11. Maltodextrin Glucosidase (Maltotriose) (MLTG1), EC 3.2.1.20
   H2O + maltotriose => D-glucose + Maltose  (cytoplasm)
   Genes: HMPREF1207_RS07735 or HMPREF1207_RS14955
   MetaNetX MNXR101619

12. Alpha-Glucosidase (MALT), EC 3.2.1.20
   H2O + Maltose => 2 D-glucose  (cytoplasm)
   Genes: HMPREF1207_RS07735 or HMPREF1207_RS14955 or HMPREF1207_RS02950
   KEGG R00028; MetaNetX MNXR101350

13. Alpha, Alpha-Trehalase (TREH), EC 3.2.1.28
   H2O + Trehalose => 2 D-glucose  (cytoplasm)
   Genes: HMPREF1207_RS16215
   KEGG R06103; MetaNetX MNXR95163